One subsystem of Gut microbiome atlas model msp_0143, a genome-scale metabolic model of Parabacteroides sp. CAG:409 (metagenomic species pangenome msp_0143): 3 reactions.
The model file names no subsystems; reactions are grouped by the subsystem or pathway that their identifiers have in BiGG, VMH, KEGG or MetaCyc, so a group may be only a fragment of its pathway.

1. rxn07804, EC 1.-.-.-
   2 NADPH + 2 H+ + Trinitrotoluene => H2O + 2 NADP + 4-Hydroxylamino-2,6-dinitrotoluene  (cytosol)

2. rxn07807, EC 1.-.-.-
   2 NADH + 2 H+ + Trinitrotoluene => H2O + 2 NAD + 4-Hydroxylamino-2,6-dinitrotoluene  (cytosol)

3. rxn07832, EC 1.-.-.-
   2 NADH + 2 H+ + Trinitrotoluene <=> H2O + 2 NAD + 2-Hydroxylamino-4,6-dinitrotoluene  (cytosol)

Subsystem: Nitrotoluene degradation